Aminosugar metabolism in Cronobacter sakazakii ES35
Subsystem of AGORA2 Cronobacter sakazakii ES35, a genome-scale metabolic model of Cronobacter sakazakii ES35, version 2.01. It holds 19 reactions and 30 genes.

1. N-Acetylneuraminate lyase, EC 4.1.3.3
   N-acetylneuraminate => N-acetyl-D-mannosamine + Pyruvate  (cytosol)
   Genes: (UQ1_RS0105715 or nanA) or (nanA or UQ1_RS0105715)
   Rhea 23299; KEGG R01811; MetaNetX MNXR95296

2. N-Acetyl-D-Mannosamine Kinase, EC 2.7.1.60
   N-acetyl-D-mannosamine + ATP => N-acetyl-D-mannosamine 6-phosphate(2-) + ADP + H+  (cytosol)
   Genes: UQ1_RS0105705 or nanK
   Rhea 25256; KEGG R02705; MetaNetX MNXR95805

3. N-acetylmannosamine 6-phosphate epimerase, EC 5.1.3.9
   N-acetyl-D-mannosamine 6-phosphate(2-) <=> N-acetyl-D-glucosamine 6-phosphate(2-)  (cytosol)
   Genes: UQ1_RS0117325 or CsakCS931_RS00050
   MetaNetX MNXR81674

4. Phosphoacetylglucosamine Mutase, EC 5.4.2.3
   N-acetyl-D-glucosamine 6-phosphate(2-) <=> N-Acetyl-D-glucosamine 1-phosphate  (cytosol)
   Genes: deoB or UQ1_RS0104635
   MetaNetX MNXR95250

5. UDP-N-Acetylglucosamine Diphosphorylase, EC 2.7.7.23
   N-Acetyl-D-glucosamine 1-phosphate + H+ + UTP => Diphosphate + UDP-N-acetyl-alpha-D-glucosamine(2-)  (cytosol)
   Genes: 1159614.3.3893_5_4.peg
   MetaNetX MNXR105033

6. UDP-N-acetylglucosamine 2-epimerase, EC 5.1.3.14
   UDP-N-acetyl-alpha-D-glucosamine(2-) <=> UDP-N-acetyl-D-mannosamine  (cytosol)
   Genes: UQ1_RS0103450 or wecB
   MetaNetX MNXR55976

7. UDP-N-acetyl-D-mannosamine oxidoreductase, EC 1.1.1.336
   H2O + 2 NAD+ + UDP-N-acetyl-D-mannosamine => 3 H+ + 2 NADH + UDP-N-acetyl-D-mannosaminouronate  (cytosol)
   Genes: UQ1_RS0103445 or wecC
   MetaNetX MNXR55975

8. UDP-N-acetyl-D-glucosamine 2-epimerase (Hydrolysis), EC 3.2.1.183, 5.1.3.14, 5.1.3.7
   H2O + UDP-N-acetyl-alpha-D-glucosamine(2-) <=> N-acetyl-D-mannosamine + H+ + UDP  (cytosol)
   Genes: wecB or UQ1_RS0103450
   KEGG R00414; MetaNetX MNXR105025

9. N-Acetyl-D-mannosamine 6-phosphate hydrolase
   N-acetyl-D-mannosamine + phosphate <=> N-acetyl-D-mannosamine 6-phosphate(2-) + H2O  (cytosol)
   Genes: WP_038859261.1

10. UDP-N-Acetylglucosamine 4-Epimerase, EC 5.1.3.7
   UDP-N-acetyl-alpha-D-glucosamine(2-) <=> UDP-N-acetyl-D-galactosamine(2-)  (cytosol)
   Genes: (UQ1_RS0108330 or CsakCS931_RS03100) or (UQ1_RS0114225 or galE or UQ1_RS0108330)
   MetaNetX MNXR55978

11. UDP-N-acetylglucosamine acyltransferase, EC 2.3.1.129
   (R)-3-Hydroxytetradecanoyl-[acyl-carrier protein] + UDP-N-acetyl-alpha-D-glucosamine(2-) <=> acyl carrier protein + UDP-3-O-(3-hydroxytetradecanoyl)-N-acetylglucosamine  (cytosol)
   Genes: UQ1_RS0103675 or lpxA
   MetaNetX MNXR38095

12. UDP-N-acetylglucosamine 1-carboxyvinyltransferase (EC 2.5.1.7)
   Phosphoenolpyruvate + UDP-N-acetyl-alpha-D-glucosamine(2-) <=> phosphate + UDP-N-acetyl-3-O-(1-carboxyvinyl)-D-glucosamine  (cytosol)
   Genes: UQ1_RS0105565 or murA
   MetaNetX MNXR55980

13. N-Acetylglucosamine-6-Phosphate Deacetylase, EC 3.5.1.25
   N-acetyl-D-glucosamine 6-phosphate(2-) + H2O => Acetate + D-Glucosamine 6-phosphate  (cytosol)
   Genes: nagA or UQ1_RS0107980
   Rhea 22939; KEGG R02059; MetaNetX MNXR95528

14. Glucosamine-6-Phosphate Deaminase, EC 3.5.99.6
   D-Glucosamine 6-phosphate + H2O => D-Fructose 6-phosphate + Ammonium  (cytosol)
   Genes: UQ1_RS0107985 or nagB
   Rhea 12175; KEGG R00765; MetaNetX MNXR99905

15. Glutamine-Fructose-6-Phosphate Transaminase, EC 2.6.1.16
   D-Fructose 6-phosphate + L-glutamine => D-Glucosamine 6-phosphate + L-glutamate  (cytosol)
   Genes: 1159614.3.3894.peg
   MetaNetX MNXR100107

16. Hexosaminidase, EC 3.2.1.52
   N,N-diacetylchitobiose + H2O <=> 2 N-acetyl-D-glucosamine  (cytosol)
   Genes: CsakCS931_RS10155 or nagZ or UQ1_RS0108010
   MetaNetX MNXR5635

17. N-Acetylglucosamine Kinase, EC 2.7.1.59
   N-acetyl-D-glucosamine + ATP => N-acetyl-D-glucosamine 6-phosphate(2-) + ADP + H+  (cytosol)
   Rhea 17420; KEGG R01201; MetaNetX MNXR95249

18. UDPglucosamine 4-epimerase
   UDP-glucosamine <=> UDP-galactosamine  (cytosol)
   Genes: galE or UQ1_RS0108330 or UQ1_RS0114225

19. Hexokinase (D-Glucosamine:ATP), EC 2.7.1.1, 2.7.1.8
   ATP + D-Glucosamine => ADP + D-Glucosamine 6-phosphate + H+  (cytosol)
   Rhea 10951; KEGG R01961; MetaNetX MNXR100613